OXIDATIVE PHOSPHORYLATION in an organism or community that the file does not name
Subsystem of reduced_model_WT_P2_Bio141_with_exchange_reactions (LewisLabUCSD/iCHO3K), a genome-scale metabolic model of an organism or community that the file does not name. It holds 4 reactions and 43 genes.

1. cytochrome c oxidase, mitochondrial Complex IV
   7.92 proton [mitochondrion] + o2 [mitochondrion] + 4 ferrocytochrome c [mitochondrion] => 1.96 h2o [mitochondrion] + 4 ferricytochrome c [mitochondrion] + 4 proton [mitochondrial intermembrane space] + 0.02 superoxide anion [mitochondrion]
   Genes: COX1 and COX2 and COX3 and LOC100770670 and LOC100757022 and LOC100765757 and LOC100768321 and LOC100764001 and LOC100757101 and (LOC100766809 or LOC100768457) and LOC113837268 and LOC103161269 and (LOC100756540 or LOC100767351) and (LOC100764866 or LOC100772782) and LOC103158861 and (LOC100756118 or LOC100759281) and LOC100755207 and LOC100767292 and LOC100764018 and LOC100762701 and LOC100761465 and LOC100759549 and LOC100766959 and LOC100761903 and LOC100756398 and LOC100763079 and LOC100772471 and LOC100751499 and LOC100758725 and LOC100758878 and LOC100768660 and LOC100769017

2. Complex II reaction for respiratory chain
   ubiquinone-10 + flavin adenine dinucleotide reduced => ubiquinol-10 + flavin adenine dinucleotide oxidized  (mitochondrion)
   Genes: Etfdh or (Etfb and Etfa)

3. inorganic diphosphatase, EC 3.6.1.1
   diphosphate + h2o => proton + 2 phosphate  (cytosol)
   Genes: Ppa1 or Lhpp or Prune1

4. inorganic diphosphatase, EC 3.6.1.1
   h2o + diphosphate => proton + 2 phosphate  (mitochondrion)
   Genes: LOC100756805